1167 (emmaatlls/git_repository_emma): Oxidative Phosphorylation
Organism: an organism or community that the file does not name
32 reactions and 41 genes.
The model file names no subsystems; reactions are grouped by the subsystem or pathway that their identifiers have in BiGG, VMH, KEGG or MetaCyc, so a group may be only a fragment of its pathway.

reaction | equation | compartment | EC | gene rule | PMID
ATP synthase (four protons for one ATP) (periplasm) | ADP [cytosol] + 4 H+ [periplasm] + Phosphate [cytosol] <=> ATP [cytosol] + H2O [cytosol] + 3 H+ [cytosol] | several | 3.6.3.14 | BDLOJB_02310 and BDLOJB_02544 | -
Cytochrome oxidase bd (ubiquinol-8: 2 protons) | 2 H+ [cytosol] + 0.5 O2 [cytosol] + Ubiquinol-8 [cytosol] => H2O [cytosol] + 2 H+ [extracellular space] + Ubiquinone-8 [cytosol] | several | - | BDLOJB_01183 | -
Cytochrome oxidase bd (ubiquinol-8: 2 protons) (periplasm) | 2 H+ [cytosol] + 0.5 O2 [cytosol] + Ubiquinol-8 [cytosol] => H2O [cytosol] + 2 H+ [periplasm] + Ubiquinone-8 [cytosol] | several | - | BDLOJB_01182 or BDLOJB_01183 | -
Cytochrome oxidase bo3 (ubiquinol-8: 4 protons) (periplasm) | 4 H+ [cytosol] + 0.5 O2 [cytosol] + Ubiquinol-8 [cytosol] => H2O [cytosol] + 4 H+ [periplasm] + Ubiquinone-8 [cytosol] | several | - | BDLOJB_00101 or BDLOJB_03174 | -
Formate dehydrogenase (quinone-8) (periplasm) | Formate [periplasm] + 2 H+ [cytosol] + Ubiquinone-8 [cytosol] => CO2 [periplasm] + H+ [periplasm] + Ubiquinol-8 [cytosol] | several | - | BDLOJB_00897 | -
Formate dehydrogenase (quinone-8) (periplasm) | Formate [periplasm] + 2 H+ [cytosol] + Ubiquinone-8 [cytosol] => CO2 [cytosol] + H+ [periplasm] + Ubiquinol-8 [cytosol] | several | 1.2.2.1 | BDLOJB_00897 | -
Glucose dehydrogenase (ubiquinone-8 as acceptor) (periplasm) | D-Glucose [periplasm] + H2O [periplasm] + Ubiquinone-8 [cytosol] => D-Gluconate [periplasm] + H+ [periplasm] + Ubiquinol-8 [cytosol] | several | - | BDLOJB_04588 | -
L-Lactate dehydrogenase (ubiquinone) | L-Lactate + Ubiquinone-8 => Pyruvate + Ubiquinol-8 | cytosol | 1.1.2.3 | BDLOJB_00493 and BDLOJB_00494 | -
NADH dehydrogenase (ubiquinone-8 & 3 protons) (periplasm) | 4 H+ [cytosol] + NADH [cytosol] + Ubiquinone-8 [cytosol] => 3 H+ [periplasm] + NAD+ [cytosol] + Ubiquinol-8 [cytosol] | several | 1.6.5.3 | BDLOJB_02722 | -
NADH dehydrogenase (demethylmenaquinone-8 & 3 protons) (periplasm) | 2-Demethylmenaquinone 8 [cytosol] + 4 H+ [cytosol] + NADH [cytosol] => 2-Demethylmenaquinol 8 [cytosol] + 3 H+ [periplasm] + NAD+ [cytosol] | several | 1.6.5.3 | BDLOJB_02722 | -
NADH dehydrogenase (ubiquinone-8 ) | H+ + NADH + Ubiquinone-8 => NAD+ + Ubiquinol-8 | cytosol | - | BDLOJB_03511 or BDLOJB_03887 or BDLOJB_04686 or BDLOJB_04937 or (BDLOJB_02718 and BDLOJB_02722) | -
NADH dehydrogenase (demethylmenaquinone-8 & 0 protons) | 2-Demethylmenaquinone 8 + H+ + NADH => 2-Demethylmenaquinol 8 + NAD+ | cytosol | - | BDLOJB_03887 or BDLOJB_04686 or (BDLOJB_02718 and BDLOJB_02722) or (BDLOJB_02713 and BDLOJB_02715 and BDLOJB_02718 and BDLOJB_02721 and BDLOJB_02722) | -
NADPH Quinone Reductase (Ubiquinone-8) | H+ + NADPH + Ubiquinone-8 => NADP+ + Ubiquinol-8 | cytosol | - | BDLOJB_00859 or BDLOJB_01743 or BDLOJB_03511 | -
NADPH Quinone Reductase (2-Demethylmenaquinone-8) | 2-Demethylmenaquinone 8 + H+ + NADPH => 2-Demethylmenaquinol 8 + NADP+ | cytosol | - | BDLOJB_00859 | -
Polyphosphate kinase | ATP + Phosphate => ADP + Diphosphate | cytosol | - | BDLOJB_00721 or BDLOJB_01356 | -
Polyphosphate kinase | ATP + Diphosphate => ADP + Inorganic triphosphate | cytosol | - | BDLOJB_00721 or BDLOJB_01356 | -
Quinol monooxygenase (Ubiquinol-8) | 2 O2 + Ubiquinol-8 => 2 H+ + 2 Superoxide anion + Ubiquinone-8 | cytosol | - | - | -
Succinate dehyrdogenase | FADH2 + Ubiquinone-8 => FAD + Ubiquinol-8 | cytosol | - | BDLOJB_02975 | -
Thioredoxin reductase (NADPH) | H+ + NADPH + Oxidized thioredoxin => NADP+ + Reduced thioredoxin | cytosol | 1.6.4.5, 1.8.1.9 | BDLOJB_00910 or BDLOJB_01662 or BDLOJB_02418 or BDLOJB_03010 or BDLOJB_03136 or BDLOJB_04501 or BDLOJB_05002 or (BDLOJB_00300 and BDLOJB_02418) or (BDLOJB_01662 and BDLOJB_02826) or (BDLOJB_01662 and BDLOJB_03136) | -
Ubiquinol   cytochrome c reductase | 2 Ferricytochrome c C42H52FeN8O6S2 [cytosol] + 2 H+ [cytosol] + Ubiquinol-8 [cytosol] => 2 Ferrocytochrome c C42H53FeN8O6S2 [cytosol] + 2 H+ [periplasm] + Ubiquinone-8 [cytosol] | several | - | - | -
CYO1b | 2 Ferrocytochrome c C42H53FeN8O6S2 + 0.5 O2 => 2 Ferricytochrome c C42H52FeN8O6S2 + H2O | cytosol | - | BDLOJB_03153 and BDLOJB_03154 and BDLOJB_03174 | -
Cytochrome c oxidase aa3  2 protons1 electron    periplasm | 2 Ferrocytochrome c C42H53FeN8O6S2 [cytosol] + 2 H+ [cytosol] + 0.5 O2 [cytosol] => 2 Ferricytochrome c C42H52FeN8O6S2 [cytosol] + H2O [cytosol] + 2 H+ [periplasm] | several | - | BDLOJB_03174 and BDLOJB_04118 | -
Cytochrome c oxidase bb3  05 protons1 electron    periplasm | 2 Ferrocytochrome c C42H53FeN8O6S2 [cytosol] + H+ [cytosol] + 0.5 O2 [cytosol] => 2 Ferricytochrome c C42H52FeN8O6S2 [cytosol] + H2O [cytosol] + H+ [periplasm] | several | - | BDLOJB_04236 and BDLOJB_04238 | -
Cytochrome oxidase bd (menaquinol-8: 2 protons) (periplasm) | 2 H+ [cytosol] + Menaquinol 8 [cytosol] + 0.5 O2 [cytosol] => H2O [cytosol] + 2 H+ [periplasm] + Menaquinone 8 [cytosol] | several | - | BDLOJB_01182 or (BDLOJB_01182 and BDLOJB_01183) | -
Formate Dehydrogenase (menaquinone-8) (periplasm) | Formate [periplasm] + 2 H+ [cytosol] + Menaquinone 8 [cytosol] => CO2 [periplasm] + H+ [periplasm] + Menaquinol 8 [cytosol] | several | - | BDLOJB_00897 | -
Nitrate reductase (Menaquinol-8) | 2 H+ [cytosol] + Menaquinol 8 [cytosol] + Nitrate [cytosol] => H2O [cytosol] + 2 H+ [extracellular space] + Menaquinone 8 [cytosol] + Nitrite [cytosol] | several | - | BDLOJB_00882 | -
Formate Dehydrogenase (menaquinone-8) (periplasm) | Formate [periplasm] + 2 H+ [cytosol] + Menaquinone 8 [cytosol] => CO2 [cytosol] + H+ [periplasm] + Menaquinol 8 [cytosol] | several | 1.2.2.1 | BDLOJB_00897 | -
L-Lactate dehydrogenase (menaquinone) | L-Lactate + Menaquinone 8 => Menaquinol 8 + Pyruvate | cytosol | 1.1.2.3 | BDLOJB_00493 and BDLOJB_00494 | -
NADH dehydrogenase (menaquinone-8 & 0 protons) | H+ + Menaquinone 8 + NADH => Menaquinol 8 + NAD+ | cytosol | - | BDLOJB_03887 or BDLOJB_04686 or (BDLOJB_02718 and BDLOJB_02722) or (BDLOJB_02713 and BDLOJB_02715 and BDLOJB_02718 and BDLOJB_02721 and BDLOJB_02722) | -
NADH dehydrogenase (menaquinone-8 & 3 protons) (periplasm) | 4 H+ [cytosol] + Menaquinone 8 [cytosol] + NADH [cytosol] => 3 H+ [periplasm] + Menaquinol 8 [cytosol] + NAD+ [cytosol] | several | 1.6.5.3 | BDLOJB_02722 | -
NADPH Quinone Reductase (Menaquinone-8) | H+ + Menaquinone 8 + NADPH => Menaquinol 8 + NADP+ | cytosol | - | BDLOJB_00859 | -
Nitrite Reductase (NADH) | 5 H+ + 3 NADH + Nitrite => 2 H2O + 3 NAD+ + Ammonium | cytosol | 1.7.1.15, 1.7.1.4 | BDLOJB_00869 or (BDLOJB_00869 and BDLOJB_00870) | -

Genes: BDLOJB_02310, BDLOJB_02544, BDLOJB_03153, BDLOJB_03154, BDLOJB_03174, BDLOJB_01183, BDLOJB_01182, BDLOJB_00101, BDLOJB_04118, BDLOJB_04236, BDLOJB_04238, BDLOJB_00897, BDLOJB_04588, BDLOJB_00493, BDLOJB_00494, BDLOJB_03887, BDLOJB_04686, BDLOJB_02718, BDLOJB_02722, BDLOJB_02713, BDLOJB_02715, BDLOJB_02721, BDLOJB_03511, BDLOJB_04937, BDLOJB_00859, BDLOJB_01743, BDLOJB_00882, BDLOJB_00869, BDLOJB_00870, BDLOJB_00721, BDLOJB_01356, BDLOJB_02975, BDLOJB_00910, BDLOJB_01662, BDLOJB_02418, BDLOJB_03010, BDLOJB_03136, BDLOJB_04501, BDLOJB_05002, BDLOJB_00300, BDLOJB_02826